De Novo Triacylglycerol Biosynthesis TG(10:0/16:0/i-15:0) (SMP0101333, PW102373)

Organism: Mus musculus
Category: Metabolic

Description
A triglyceride (TG, triacylglycerol, TAG, or triacylglyceride) is an ester derived from glycerol and three fatty acids. Triglycerides are the main constituents of body fat in humans and other animals, as well as vegetable fat. They are also present in the blood to enable the bidirectional transference of adipose fat and blood glucose from the liver, and are a major component of human skin oils (Wikipedia). De novo biosynthesis of triglycerides is also known as the phosphatidic acid pathway, and it is mainly associated with the liver and adipose tissue. All membrane-localized enzymes are coloured dark green in the image. First, dihydroxyacetone phosphate (or glycerone phosphate) from glycolysis is used by the cytosolic enzyme glycerol-3-phosphate dehydrogenase [NAD(+)] to synthesize sn-glycerol 3-phosphate. Second, the mitochondrial outer membrane enzyme glycerol-3-phosphate acyltransferase esterifies an acyl-group to the sn-1 position of sn-glycerol 3-phosphate to form 1-acyl-sn-glycerol 3-phosphate (lysophosphatidic acid or LPA). The next three steps are localized to the endoplasmic reticulum membrane. The enzyme 1-acyl-sn-glycerol-3-phosphate acyltransferase converts LPA into phosphatidic acid (1,2-diacyl-sn-glycerol 3-phosphate) by esterifying an acyl-group to the sn-2 position of the glycerol backbone. Next, magnesium-dependent phosphatidate phosphatase catalyzes the conversion of phosphatidic acid into diacylglycerol. Last, the enzyme diacylglycerol O-acyltransferase synthesizes triacylglycerol from diacylglycerol and a fatty acyl-CoA.

Steps
1. NADH + Dihydroxyacetone phosphate + Hydrogen Ion => NAD + Glycerol 3-phosphate; catalysed by Glycerol-3-phosphate dehydrogenase [NAD(+)], cytoplasmic (Gpd1)
2. Decanoyl-CoA + Glycerol 3-phosphate => Coenzyme A + LPA(10:0/0:0); catalysed by Glycerol-3-phosphate acyltransferase 1, mitochondrial (Gpam)
3. Transport: LPA(10:0/0:0) [Mitochondrial Outer Membrane] => LPA(10:0/0:0) [Endoplasmic Reticulum Membrane]
4. Palmityl-CoA + LPA(10:0/0:0) => Coenzyme A + PA(10:0/16:0); catalysed by 1-acyl-sn-glycerol-3-phosphate acyltransferase beta (Agpat2)
5. Water + PA(10:0/16:0) => DG(10:0/16:0/0:0) + Phosphate; catalysed by Phosphatidate phosphatase LPIN1 (Lpin1)
6. DG(10:0/16:0/0:0) + Isopentadecanoyl-CoA => Coenzyme A + TG(10:0/16:0/i-15:0); catalysed by Diacylglycerol O-acyltransferase 1 (Dgat1)

Linked pathways
Glycolysis via Dihydroxyacetone phosphate

Proteins
Diacylglycerol O-acyltransferase 1 (Dgat1, Q9Z2A7); Glycerol-3-phosphate acyltransferase 1, mitochondrial (Gpam, Q61586); Phosphatidate phosphatase LPIN1 (Lpin1, Q91ZP3); 1-acyl-sn-glycerol-3-phosphate acyltransferase beta (Agpat2, Q8K3K7); Glycerol-3-phosphate dehydrogenase [NAD(+)], cytoplasmic (Gpd1, P13707)

Metabolites
Coenzyme A; DG(10:0/16:0/0:0); Decanoyl-CoA; Dihydroxyacetone phosphate; Glycerol 3-phosphate; Hydrogen Ion; Isopentadecanoyl-CoA; LPA(10:0/0:0); NAD; NADH; PA(10:0/16:0); Palmityl-CoA; Phosphate; TG(10:0/16:0/i-15:0); Water